Cardiolipin Biosynthesis CL(i-13:0/a-15:0/i-24:0/i-13:0)[rac] (SMP0417877)

Organism: Mus musculus
Category: Metabolite Pathway / Metabolic

Summary
Cardiolipin (CL) is an important component of the inner mitochondrial membrane where it constitutes about 20% of the total lipid composition. It is essential for the optimal function of numerous enzymes that are involved in mitochondrial energy metabolism (Wikipedia). Cardiolipin biosynthesis occurs mainly in the mitochondria, but there also exists an alternative synthesis route for CDP-diacylglycerol that takes place in the endoplasmic reticulum. This second route may supplement this pathway. All membrane-localized enzymes are coloured dark green in the image. First, dihydroxyacetone phosphate (or glycerone phosphate) from glycolysis is used by the cytosolic enzyme glycerol-3-phosphate dehydrogenase [NAD(+)] to synthesize sn-glycerol 3-phosphate. Second, the mitochondrial outer membrane enzyme glycerol-3-phosphate acyltransferase esterifies an acyl-group to the sn-1 position of sn-glycerol 3-phosphate to form 1-acyl-sn-glycerol 3-phosphate (lysophosphatidic acid or LPA). Third, the enzyme 1-acyl-sn-glycerol-3-phosphate acyltransferase converts LPA into phosphatidic acid (PA or 1,2-diacyl-sn-glycerol 3-phosphate) by esterifying an acyl-group to the sn-2 position of the glycerol backbone. PA is then transferred to the inner mitochondrial membrane to continue cardiolipin synthesis. Fourth, magnesium-dependent phosphatidate cytidylyltransferase catalyzes the conversion of PA into CDP-diacylglycerol. Fifth, CDP-diacylglycerol--glycerol-3-phosphate 3-phosphatidyltransferase synthesizes phosphatidylglycerophosphate (PGP). Sixth, phosphatidylglycerophosphatase and protein-tyrosine phosphatase dephosphorylates PGP to form phosphatidylglycerol (PG). Last, cardiolipin synthase catalyzes the synthesis of cardiolipin by transferring a phosphatidyl group from a second CDP-diacylglycerol to PG. It requires a divalent metal cation cofactor.

References
PMID 3027100, PMID 3755721, PMID 3015943, PMID 1721057, PMID 16682971, PMID 16141072